One subsystem of Model Exported from COBRA Toolbox (emilpaulitz/PCM), a genome-scale metabolic model of an organism or community that the file does not name: 6 reactions and 3 genes.

reaction | equation | compartment | EC | gene rule | PMID
2-oxoglutarate:NAD+ 2-oxidoreductase (CoA-succinylating); | alpha-Ketoglutarate, 2-Oxoglutarate + CoA + NAD+ => NADH + H+, proton + Succinyl-CoA + CO2, carbon dioxide | chloroplast | - | ATBay_0_3G26180 | -
(S)-malate:NAD+ oxidoreductase (reversible) | NADH + Oxaloacetate + H+, proton => Malate + NAD+ | chloroplast | 1.1.1.37 | ATBay_0_3G43560 | -
(S)-malate:NAD+ oxidoreductase | Malate + NAD+ => NADH + Oxaloacetate + H+, proton | chloroplast | 1.1.1.37 | ATBay_0_3G43560 | -
acetyl-CoA:oxaloacetate C-acetyltransferase (thioester-hydrolysing) | H2O, water + [FA0705] CoA 2:0 [Acetyl coenzyme A] + Oxaloacetate => H+, proton + Citrate + CoA | chloroplast | 2.3.3.1, 2.3.3.3, 2.3.3.5, 2.3.3.16 | - | -
citrate hydro-lyase (cis-aconitate-forming) | Citrate => H2O, water + cis-Aconitate | chloroplast | 4.2.1.3 | ATBay_0_2G13600 | -
citrate hydro-lyase (cis-aconitate-forming) (reversible) | H2O, water + cis-Aconitate => Citrate | chloroplast | 4.2.1.3 | ATBay_0_2G13600 | -

Subsystem: MetaCyc:TCA cycle II (plants and fungi)